One subsystem of Model Exported from COBRA Toolbox (hongzhonglu/yeast_GEM_multi_omics_analysis), a genome-scale metabolic model of Saccharomyces cerevisiae S288C: 15 reactions and 3 genes.

- GDP-alpha-D-mannose (s_0743) + GMP (s_0783) -> GDP-alpha-D-mannose (s_0744) + GMP (s_0782) in the cytoplasm. GDP-mannose antiport, encoded by VRG4.
- GDP-alpha-D-mannose (s_0743) <-> GDP-alpha-D-mannose (s_0744) in the cytoplasm. GDP-alpha-D-mannose transport, encoded by VRG4.
- GDP (s_0740) <-> GDP (s_0739) in the cytoplasm. GDP transport, no gene assigned.
- H+ (s_0794) <-> H+ (s_0797) in the cytoplasm. H+ diffusion, no gene assigned.
- H2O (s_0803) <-> H2O (s_0806) in the cytoplasm. water diffusion, no gene assigned.
- ceramide backbone (s_3721) -> ceramide backbone (s_3722) in the cytoplasm. ceramide transport, no gene assigned. pseudo-reaction part of the SLIMEr formalism (PR #112); units in mg/gDWh
- inositol phosphomannosylinositol phosphoceramide backbone (s_0859) -> inositol phosphomannosylinositol phosphoceramide backbone (s_3723) in the cytoplasm. inositol phosphomannosylinositol phosphoceramide transport, no gene assigned. pseudo-reaction part of the SLIMEr formalism (PR #112); units in mg/gDWh
- inositol-P-ceramide backbone (s_0892) -> inositol-P-ceramide backbone (s_3724) in the cytoplasm. inositol-P-ceramide transport, no gene assigned. pseudo-reaction part of the SLIMEr formalism (PR #112); units in mg/gDWh
- mannosylinositol phosphorylceramide backbone (s_1114) -> mannosylinositol phosphorylceramide backbone (s_3725) in the cytoplasm. mannosylinositol phosphorylceramide transport, no gene assigned. pseudo-reaction part of the SLIMEr formalism (PR #112); units in mg/gDWh
- H2O + Ca(2+) + ATP -> H+ + phosphate + Ca(2+) + ADP in the cytoplasm. Calcium-transporting ATPase 2 (EC 3.6.3.8) (Golgi Ca(2+)-ATPase), encoded by PMR1. added after new annotation (PR #142)
- chloride (s_3926) <-> chloride (s_3778) in the cytoplasm. Anion/proton exchange transporter GEF1 (CLC protein GEF1) (ClC-A) (ClC-Y1) (Voltage-gated chloride channel) [Cleaved into: GEF1 N-terminal; GEF1 C-terminal], encoded by GEF1. added after new annotation (PR #142)
- phosphate (s_1322) <-> phosphate (s_1325) in the cytoplasm. phosphate transport, no gene assigned.
- UDP (s_1538) <-> UDP (s_1539) in the cytoplasm. UDP transport, no gene assigned. added after Gapfilling (PR #185); unknown transporter
- UMP (s_1545) <-> UMP (s_1546) in the cytoplasm. UMP transport, no gene assigned.
- UDP-N-acetyl-alpha-D-glucosamine (s_1544) <-> UDP-N-acetyl-alpha-D-glucosamine (s_4025) in the cytoplasm. UDP-N-acetyl-alpha-D-glucosamine transport, no gene assigned.

Genes: VRG4, PMR1, GEF1

Subsystem: Transport [c, g]